One subsystem of 392021.5 (emmamglass/PATHGENN), a genome-scale metabolic model of Rickettsia rickettsii str. 'Sheila Smith': 3 reactions and 2 genes.
The model file names no subsystems; reactions are grouped by the subsystem or pathway that their identifiers have in BiGG, VMH, KEGG or MetaCyc, so a group may be only a fragment of its pathway.
Identifiers like rri:A1G_04515 are KEGG genes, often of other species, which seem to stand in for this genome's matching genes.

reaction | equation | compartment | EC | gene rule | PMID
phenylacrylic acid decarboxylase | 4-Coumarate + H+ -> 4-Vinylphenol + CO2 | cytosol | 4.1.1.- | rri:A1G_04515 | -
rxn02415 | Caffeate + H+ -> 3,4-Dihydroxystyrene + CO2 | cytosol | 4.1.1.- | rri:A1G_04515 | -
Beta-D-Glucosyl-2-Coumarinate Glucohydrolase | beta-D-Glucosyl-2-coumarinate + H2O <-> beta-D-Glucose + 2-Coumarinate | cytosol | 3.2.1.21 | rri:A1G_06040 | -

Genes: rri:A1G_04515, rri:A1G_06040

Subsystem: Phenylpropanoid biosynthesis